Aminobenzoate degradation in Glaciecola nitratireducens (strain JCM 12485 / KCTC 12276 / FR1064)
Subsystem of Path2Models BMID000000141730, a genome-scale metabolic model of Glaciecola nitratireducens (strain JCM 12485 / KCTC 12276 / FR1064). It holds 3 reactions and 11 genes.
The model assigns no subsystems; reactions are grouped by the KEGG pathway of their KEGG reaction, so a group may be only a fragment of its pathway. Arrows are two-way because the pipeline did not curate directions.

reaction | equation | compartment | EC | gene rule | PMID
(S)-3-Hydroxybutanoyl-CoA hydro-lyase | H2O + crotonoyl-CoA(4-) <=> (S)-3-hydroxybutanoyl-CoA(4-) | intracellular | 4.2.1.-, 4.2.1.116, 4.2.1.17, 4.2.1.55 | GNIT_0569 or GNIT_1206 or GNIT_2178 or GNIT_2932 or MetaCyc_GJU2_1561_MONOMER | -
4-Nitrophenyl phosphate phosphohydrolase | H2O + 4-nitrophenyl phosphate <=> H(+) + 4-nitrophenolate + phosphate | intracellular | 3.1.3.1, 3.1.3.2, 3.1.3.41 | GNIT_0994 or GNIT_1467 or GNIT_1468 or GNIT_2651 or GNIT_3603 | -
Acylamide aminohydrolase | H2O + benzamide <=> NH4(+) + benzoate | intracellular | 3.5.1.13, 3.5.1.4, 3.5.5.1 | GNIT_3630 | -

Genes: GNIT_0569, GNIT_1206, GNIT_2178, GNIT_2932, MetaCyc_GJU2_1561_MONOMER, GNIT_0994, GNIT_1467, GNIT_1468, GNIT_2651, GNIT_3603, GNIT_3630